One subsystem of KB1 (AGStecher/OMM12-Resource), a genome-scale metabolic model of Enterococcus faecalis: 8 reactions and 3 genes.

1. L-homocysteine hydrogen-sulfide-lyase (deaminating; 2-oxobutanoate-forming), EC 4.4.1.2
   H2O + Homocysteine -> H+ + NH3 + 2-Oxobutyrate + H2S  (cytosol)
   Genes: QQR12972_1 or QQR13350_1
   KEGG R01283; MetaNetX MNXR106902

2. L-serine hydro-lyase (adding hydrogen sulfide, L-cysteine-forming), EC 4.2.1.22, 4.2.1.21
   H+ + L-Serine + H2S <-> H2O + L-Cysteine  (cytosol)
   Genes: QQR12973_1
   KEGG R00891; MetaNetX MNXR96986

3. L-Cysteine hydrogen-sulfide-lyase (deaminating; pyruvate-forming), EC 4.4.1.1, 4.2.1.15
   H2O + L-Cysteine -> H+ + Pyruvate + NH3 + H2S  (cytosol)
   Genes: QQR12972_1 or QQR13350_1
   KEGG R00782; MetaNetX MNXR96994

4. L-homocysteine hydrogen-sulfide-lyase, EC 4.4.1.2
   Homocysteine <-> H+ + H2S + 2-Aminobut-2-enoate  (cytosol)
   Genes: QQR12972_1 or QQR13350_1
   KEGG R08633; MetaNetX MNXR112153

5. 2-Aminobut-2-enoate aminohydrolase (spontaneous), EC 4.4.1.1, 4.2.1.15
   H2O + 2-Aminobut-2-enoate -> NH3 + 2-Oxobutyrate  (cytosol)
   Genes: QQR12972_1 or QQR13350_1
   KEGG R08637; MetaNetX MNXR112157

6. L-Serine hydro-lyase (adding homocysteine), EC 4.2.1.22, 4.2.1.21
   L-Serine + Homocysteine <-> H2O + Cystathionine  (cytosol)
   Genes: QQR12973_1
   KEGG R01289; MetaNetX MNXR106903

7. L-Serine hydro-lyase (adding homocysteine), EC 4.2.1.22, 4.2.1.21
   L-Serine + Selenohomocysteine <-> H2O + Selenocystathionine  (cytosol)
   Genes: QQR12973_1
   KEGG R04942; MetaNetX MNXR104317

8. L-serine hydro-lyase (adding homocysteine; L-cystathionine-forming), EC 4.2.1.22, 4.2.1.21
   L-Serine + Homocysteine <-> H2O + (2R)-2-azaniumyl-4-{[(2R)-2-azaniumyl-2-carboxylatoethyl]sulfanyl}butanoate  (cytosol)
   Genes: QQR12973_1

Genes: QQR12972_1, QQR13350_1, QQR12973_1

Subsystem: hydrogen sulfide biosynthesis II (mammalian)